Path2Models BMID000000140956: C5-Branched dibasic acid metabolism
Organism: Pseudomonas mendocina (strain NK-01)
5 reactions and 12 genes.
The model assigns no subsystems; reactions are grouped by the KEGG pathway of their KEGG reaction, so a group may be only a fragment of its pathway. Arrows are two-way because the pipeline did not curate directions.

reaction | equation | compartment | EC | gene rule | PMID
R03898 | H2O + citraconate(2-) <=> D-erythro-3-methylmalate(2-) | intracellular | 4.2.1.35 | MDS_1995 or MDS_1996 or MDS_2818 or MDS_2819 | -
(2R,3S)-3-methylmalate:NAD+ oxidoreductase | NADH(2-) + CO(2) + 2-oxobutanoate <=> D-erythro-3-methylmalate(2-) + NAD(+) | intracellular | 1.1.1.85, 1.1.1.n5 | MDS_1997 | -
(R)-2-Methylmalate hydro-lyase | H2O + citraconate(2-) <=> D-citramalate(2-) | intracellular | 4.2.1.35 | MDS_1995 or MDS_1996 or MDS_2818 or MDS_2819 | -
pyruvate:pyruvate acetaldehydetransferase (decarboxylating) | H(+) + 2 pyruvate <=> CO(2) + 2-acetyllactate | intracellular | 2.2.1.6, 4.1.3.18 | MDS_3059 or MDS_3869 or MDS_3870 or MetaCyc_GIWS_3927_MONOMER or MetaCyc_GIWS_3928_MONOMER | -
Itaconate:CoA ligase (ADP-forming) | CoA + itaconate(2-) + ATP <=> itaconyl-CoA(5-) + ADP + phosphate | intracellular | 6.2.1.5 | MDS_2263 or MDS_2264 | -

Genes: MDS_1995, MDS_1996, MDS_2818, MDS_2819, MDS_1997, MDS_3059, MDS_3869, MDS_3870, MetaCyc_GIWS_3927_MONOMER, MetaCyc_GIWS_3928_MONOMER, MDS_2263, MDS_2264